# Cardiolipin Biosynthesis CL(13:0/14:0/17:0/17:0) (SMP0303566)

Organism: Mus musculus
Category: Metabolite Pathway / Metabolic

## Description
Cardiolipin (CL) is an important component of the inner mitochondrial membrane where it constitutes about 20% of the total lipid composition. It is essential for the optimal function of numerous enzymes that are involved in mitochondrial energy metabolism (Wikipedia). Cardiolipin biosynthesis occurs mainly in the mitochondria, but there also exists an alternative synthesis route for CDP-diacylglycerol that takes place in the endoplasmic reticulum. This second route may supplement this pathway. All membrane-localized enzymes are coloured dark green in the image. First, dihydroxyacetone phosphate (or glycerone phosphate) from glycolysis is used by the cytosolic enzyme glycerol-3-phosphate dehydrogenase [NAD(+)] to synthesize sn-glycerol 3-phosphate. Second, the mitochondrial outer membrane enzyme glycerol-3-phosphate acyltransferase esterifies an acyl-group to the sn-1 position of sn-glycerol 3-phosphate to form 1-acyl-sn-glycerol 3-phosphate (lysophosphatidic acid or LPA). Third, the enzyme 1-acyl-sn-glycerol-3-phosphate acyltransferase converts LPA into phosphatidic acid (PA or 1,2-diacyl-sn-glycerol 3-phosphate) by esterifying an acyl-group to the sn-2 position of the glycerol backbone. PA is then transferred to the inner mitochondrial membrane to continue cardiolipin synthesis. Fourth, magnesium-dependent phosphatidate cytidylyltransferase catalyzes the conversion of PA into CDP-diacylglycerol. Fifth, CDP-diacylglycerol--glycerol-3-phosphate 3-phosphatidyltransferase synthesizes phosphatidylglycerophosphate (PGP). Sixth, phosphatidylglycerophosphatase and protein-tyrosine phosphatase dephosphorylates PGP to form phosphatidylglycerol (PG). Last, cardiolipin synthase catalyzes the synthesis of cardiolipin by transferring a phosphatidyl group from a second CDP-diacylglycerol to PG. It requires a divalent metal cation cofactor.

## References
PMID 3027100, PMID 3755721, PMID 3015943, PMID 1721057, PMID 16682971, PMID 16141072